Path2Models BMID000000140892: Fructose and mannose metabolism
Organism: Streptococcus pneumoniae (strain 70585)
22 reactions and 33 genes.
The model assigns no subsystems; reactions are grouped by the KEGG pathway of their KEGG reaction, so a group may be only a fragment of its pathway. Arrows are two-way because the pipeline did not curate directions.

reaction | equation | compartment | EC | gene rule | PMID
MNXR2184_i: D-fructose-1,6-bisphosphate D-glyceraldehyde-3-phosphate-lyase (glycerone-phosphate-forming) | D-fructofuranose 1,6-bisphosphate(4-) <-> D-glyceraldehyde 3-phosphate + glycerone phosphate | intracellular | 4.1.2.13 | SP70585_0667 or MetaCyc_GH4U_654_MONOMER | -
MNXR5115_i: D-glyceraldehyde-3-phosphate aldose-ketose-isomerase | glycerone phosphate <-> D-glyceraldehyde 3-phosphate | intracellular | 5.3.1.1 | SP70585_1615 or MetaCyc_GH4U_1575_MONOMER | -
MNXR2185_i: D-Fructose 1-phosphate D-glyceraldehyde-3-phosphate-lyase | D-glyceraldehyde + glycerone phosphate <-> D-fructofuranose 1-phosphate(2-) | intracellular | 4.1.2.13 | SP70585_0667 or MetaCyc_GH4U_654_MONOMER | -
MNXR59461_i: Protein-N(pai)-phosphohistidine:sugar N(pai)-phosphotransferase | 2 H(+) + Protein histidine + D-fructofuranose 1-phosphate(2-) <-> beta-D-fructofuranose + Protein N(pi)-phospho-L-histidine | intracellular | 2.7.1.69 | SP70585_0915 or SP70585_1659 or SP70585_1660 or SP70585_1661 | -
MNXR35750_i: Protein-N(pai)-phosphohistidine:sugar N(pai)-phosphotransferase | 2 H(+) + Protein histidine + D-sorbitol-6-phosphate <-> D-mannitol + Protein N(pi)-phospho-L-histidine | intracellular | 2.7.1.69 | SP70585_0467 or SP70585_0469 | -
MNXR15097_i: Protein-N(pai)-phosphohistidine:sugar N(pai)-phosphotransferase | 2 H(+) + D-mannopyranose 6-phosphate(2-) + Protein histidine <-> D-mannopyranose + Protein N(pi)-phospho-L-histidine | intracellular | 2.7.1.69 | SP70585_0127 or SP70585_0128 or SP70585_0129 or SP70585_0130 or SP70585_0341 or SP70585_0342 or SP70585_0343 | -
MNXR2949_i: ATP:D-mannose 6-phosphotransferase | H(+) + D-mannopyranose 6-phosphate(2-) + ADP <-> D-mannopyranose + ATP | intracellular | 2.7.1.1, 2.7.1.7 | SP70585_0127 or SP70585_0128 or SP70585_0129 or SP70585_0130 or SP70585_0341 or SP70585_0342 or SP70585_0343 | -
MNXR35952_i: ATP:D-fructose 6-phosphotransferase | H(+) + ADP + beta-D-fructofuranose 6-phosphate(2-) <-> beta-D-fructofuranose + ATP | intracellular | 2.7.1.1, 2.7.1.4 | SP70585_1760 or MetaCyc_GH4U_1719_MONOMER | -
MNXR20480_i: ATP:D-fructose 1-phosphotransferase | H(+) + ADP + D-fructofuranose 1-phosphate(2-) <-> beta-D-fructofuranose + ATP | intracellular | 2.7.1.3 | SP70585_0915 or SP70585_1659 or SP70585_1660 or SP70585_1661 | -
MNXR2301_i: ATP:D-fructose-1-phosphate 6-phosphotransferase | H(+) + D-fructofuranose 1,6-bisphosphate(4-) + ADP <-> ATP + D-fructofuranose 1-phosphate(2-) | intracellular | 2.7.1.56 | SP70585_0914 or MetaCyc_GH4U_899_MONOMER | -
MNXR2194_i: L-Fuculose-1-phosphate lactaldehyde-lyase | (S)-lactaldehyde + glycerone phosphate <-> L-fuculose 1-phosphate(2-) | intracellular | 4.1.2.17 | SP70585_2285 or MetaCyc_GH4U_2238_MONOMER | -
MNXR2193_i: ATP:L-fuculose 1-phosphotransferase | H(+) + L-fuculose 1-phosphate(2-) + ADP <-> L-fuculose + ATP | intracellular | 2.7.1.51 | MetaCyc_GH4U_2246_MONOMER | -
MNXR2192_i: L-fucose aldose-ketose-isomerase | L-fuculose <-> L-fucose | intracellular | 5.3.1.25, 5.3.1.3 | SP70585_2284 or MetaCyc_GH4U_2237_MONOMER | -
MNXR39694_i: ATP:D-fructose-6-phosphate 1-phosphotransferase | H(+) + D-fructofuranose 1,6-bisphosphate(4-) + ADP <-> ATP + beta-D-fructofuranose 6-phosphate(2-) | intracellular | 2.7.1.11 | SP70585_0935 or MetaCyc_GH4U_919_MONOMER | -
MNXR35749_i: D-Mannitol-1-phosphate:NAD+ 5-oxidoreductase | H(+) + NADH(2-) + beta-D-fructofuranose 6-phosphate(2-) <-> NAD(+) + D-sorbitol-6-phosphate | intracellular | 1.1.1.140, 1.1.1.17 | SP70585_0470 | -
MNXR35641_i: D-mannose-6-phosphate aldose-ketose-isomerase | beta-D-fructofuranose 6-phosphate(2-) <-> D-mannopyranose 6-phosphate(2-) | intracellular | 5.3.1.8 | SP70585_0782 or MetaCyc_GH4U_768_MONOMER | -
MNXR4351_i: D-mannose 6-phosphate 1,6-phosphomutase | alpha-D-mannose 1-phosphate(2-) <-> D-mannopyranose 6-phosphate(2-) | intracellular | 5.4.2.8 | MetaCyc_GH4U_1498_MONOMER | -
MNXR39683_i: D-Fructose-1,6-bisphosphate 1-phosphohydrolase | H2O + D-fructofuranose 1,6-bisphosphate(4-) <-> beta-D-fructofuranose 6-phosphate(2-) + phosphate | intracellular | 3.1.3.11 | SP70585_0935 | -
MNXR39690_i: diphosphate:D-fructose-6-phosphate 1-phosphotransferase | H(+) + D-fructofuranose 1,6-bisphosphate(4-) + phosphate <-> diphosphate(3-) + beta-D-fructofuranose 6-phosphate(2-) | intracellular | 2.7.1.90 | SP70585_0935 | -
MNXR3412_i: GTP:alpha-D-mannose-1-phosphate guanylyltransferase | H(+) + GTP + alpha-D-mannose 1-phosphate(2-) <-> diphosphate(3-) + GDP-alpha-D-mannose | intracellular | 2.7.7.13 | - | -
MNXR4631_i: ATP:L-rhamnulose 1-phosphotransferase | H(+) + L-rhamnulose 1-phosphate(2-) + ADP <-> L-rhamnulose + ATP | intracellular | 2.7.1.5 | SP70585_2293 or MetaCyc_GH4U_2246_MONOMER | -
MNXR15054_i: R02438 | L-rhamnofuranose <-> L-rhamnopyranose | intracellular | - | - | -